fatty acid degradation in Caenorhabditis elegans
Subsystem of kaleta_new (LewisLabUCSD/celegans_reconciliation), a genome-scale metabolic model of Caenorhabditis elegans. It holds 135 reactions and 44 genes.

reaction | equation | compartment | EC | gene rule | PMID
R_RXN909_122_c: RXN909 122 c | ATP + CoA + Hexanoate => Diphosphate + H+ + AMP + Hexanoyl-CoA (n-C6:0CoA) | cytosol | 6.2.1.3 | (acs-17 [WBGene00016716]) or (acs-2 [WBGene00009221]) or (acs-16 [WBGene00018579]) or (acs-16 [WBGene00018579]) or (acs-15 [WBGene00019920]) or (acs-18 [WBGene00011173]) or (acs-23 [WBGene00011174]) or (acs-3 [WBGene00020343]) or (acs-13 [WBGene00022037]) or (acs-14 [WBGene00008669]) | 12529643
R_RXN909_97_c: Hexanoyl-CoA:(acceptor) 2,3-oxidoreductase | H+ + FAD + Hexanoyl-CoA (n-C6:0CoA) => FADH2 + trans-Hex-2-enoyl-CoA | cytosol | 1.3.3.6 | (acox-1.6 [WBGene00010336]) or (acox-3 [WBGene00019060]) or (F25C8.1 [WBGene00009104]) or (acox-1.4 [WBGene00008567]) or (acox-1.3 [WBGene00008566]) or (acox-1.2 [WBGene00008565]) or (acox-1.1 [WBGene00008564]) or (acox-1.5 [WBGene00008167]) | -
R_RXN909_127_c: carnitine O-hexanoyltransferase | L-Carnitine + Hexanoyl-CoA (n-C6:0CoA) <=> L-Hexanoylcarnitine + CoA | cytosol | 2.3.1.137 | T20B3.1 [WBGene00011850] | -
R_RXN909_98_c: RXN909 98 c | H+ + FAD + Hexanoyl-CoA (n-C6:0CoA) => FADH2 + trans-Hex-2-enoyl-CoA | cytosol | 1.3.99.3 | (acds-10 [WBGene00019599]) or (acdh-8 [WBGene00019406]) | -
R_RXN909_184_c: cerotoyl-CoA synthase | ATP + CoA + cerotate => Diphosphate + H+ + AMP + cerotoyl-CoA | cytosol | 6.2.1.3 | (acs-20 [WBGene00009218]) or (acs-14 [WBGene00008669]) or (acs-13 [WBGene00022037]) or (acs-3 [WBGene00020343]) or (acs-23 [WBGene00011174]) or (acs-18 [WBGene00011173]) or (acs-15 [WBGene00019920]) or (acs-16 [WBGene00018579]) or (acs-2 [WBGene00009221]) or (acs-17 [WBGene00016716]) or (acs-16 [WBGene00018579]) | 20111596, 12529643
R_RXN909_223_c: RXN909 223 c | L-Carnitine + cerotoyl-CoA <=> cerotoylcarnitine + CoA | cytosol | 2.3.1.21 | (cpt-2 [WBGene00011122]) or (cpt-1 [WBGene00012907]) | -
R_RXN909_158_c: cerotoyl-CoA dehydrogenase | H+ + FAD + cerotoyl-CoA => trans-hexacos-2-enoyl-[acp] + FADH2 | cytosol | 1.3.99.3 | (acds-10 [WBGene00019599]) or (acdh-8 [WBGene00019406]) | -
R_RXN909_159_c: enoyl-CoA hydratase | trans-hexacos-2-enoyl-[acp] + H2O => (S)-3-hydroxyhexacosanoyl-CoA | cytosol | 4.2.1.17 | (ech-3 [WBGene00001152]) or (ech-5 [WBGene00001154]) or (ech-7 [WBGene00001156]) or (ech-1.2 [WBGene00020347]) or (ech-1.1 [ech-1]) or (ech-6 [WBGene00001155]) | -
R_RXN909_160_c: (S)-3-hydroxyacyl-CoA dehydrogenase | (S)-3-hydroxyhexacosanoyl-CoA + NAD+ => 3-oxohexacosanoyl-CoA + H+ + NADH | cytosol | 1.1.1.35 | (B0272.3 [WBGene00007129]) or (ech-8 [WBGene00001157]) or (ech-9 [WBGene00001158]) or (F54C8.1 [WBGene00010035]) or (hacd-1 [WBGene00019978]) | -
R_RXN909_161_c: acetyl-CoA acyltransferase | 3-oxohexacosanoyl-CoA + CoA => tetracosanoyl-CoA + Acetyl-CoA | cytosol | 2.3.1.16 | acaa-2 [WBGene00009952] | -
R_RXN909_124_c: carnitine O-acetyltransferase | L-Carnitine + Acetyl-CoA <=> CoA + O-Acetylcarnitine | cytosol | 2.3.1.7 | B0395.3 [WBGene00007175] | -
R_RXN909_103_c: butanoyl-CoA:acetyl-CoA C-butanoyltransferase | Acetyl-CoA + Butanoyl-CoA <=> CoA + 3-Oxohexanoyl-CoA | cytosol | 2.3.1.9 | (kat-1 [WBGene00002183]) or (T02G5.7 [WBGene00020166]) or (T02G5.4 [WBGene00020164]) or (acaa-2 [WBGene00009952]) | 18050505, 15996007, 18522834
R_RXN909_101_c: (S)-hydroxyhexanoyl-CoA:NAD+ oxidoreductase | NAD+ + (S)-3-Hydroxyhexanoyl-CoA <=> H+ + NADH + 3-Oxohexanoyl-CoA | cytosol | 1.1.1.211 | (ech-1.2 [WBGene00020347]) or (ech-1.1 [ech-1]) | -
R_RXN909_162_c: acyl-CoA dehydrogenase | tetracosanoyl-CoA + H+ + FAD => trans-tetracos-2-enoyl-CoA + FADH2 | cytosol | 1.3.99.3 | (acds-10 [WBGene00019599]) or (acdh-8 [WBGene00019406]) | -
R_RXN909_163_c: enoyl-CoA hydratase | trans-tetracos-2-enoyl-CoA + H2O => 3-hydroxytetracosanoyl-CoA | cytosol | 4.2.1.17 | (ech-3 [WBGene00001152]) or (ech-5 [WBGene00001154]) or (ech-7 [WBGene00001156]) or (ech-1.2 [WBGene00020347]) or (ech-1.1 [ech-1]) or (ech-6 [WBGene00001155]) | -
R_RXN909_164_c: 3-hydroxyacyl-CoA dehydrogenase | 3-hydroxytetracosanoyl-CoA + NAD+ => 3-oxotetracosanoyl-CoA + H+ + NADH | cytosol | 1.1.1.35 | (B0272.3 [WBGene00007129]) or (ech-8 [WBGene00001157]) or (ech-9 [WBGene00001158]) or (F54C8.1 [WBGene00010035]) or (hacd-1 [WBGene00019978]) | -
R_RXN909_165_c: acetyl-CoA acyltransferase | 3-oxotetracosanoyl-CoA + CoA => docosanoyl-CoA + Acetyl-CoA | cytosol | 2.3.1.16 | acaa-2 [WBGene00009952] | -
R_RXN909_225_c: RXN909 225 c | docosanoyl-CoA + L-Carnitine <=> CoA + docosanoylcarnitine | cytosol | 2.3.1.21 | (cpt-2 [WBGene00011122]) or (cpt-1 [WBGene00012907]) | -
R_RXN909_166_c: Docosanoyl-CoA dehydrogenase | docosanoyl-CoA + H+ + FAD => trans-2-docos-enoyl-CoA + FADH2 | cytosol | 1.3.99.3 | (acds-10 [WBGene00019599]) or (acdh-8 [WBGene00019406]) | -
R_RXN909_167_c: enoyl-CoA hydratase | H2O + trans-2-docos-enoyl-CoA => 3-hydroxydocosanoyl-CoA | cytosol | 4.2.1.17 | (ech-3 [WBGene00001152]) or (ech-5 [WBGene00001154]) or (ech-7 [WBGene00001156]) or (ech-1.2 [WBGene00020347]) or (ech-1.1 [ech-1]) or (ech-6 [WBGene00001155]) | -
R_RXN909_168_c: 3-hydroxyacyl-CoA dehydrogenase | 3-hydroxydocosanoyl-CoA + NAD+ => H+ + NADH + 3-oxo-behenyl-CoA | cytosol | 1.1.1.35 | (B0272.3 [WBGene00007129]) or (ech-8 [WBGene00001157]) or (ech-9 [WBGene00001158]) or (F54C8.1 [WBGene00010035]) or (hacd-1 [WBGene00019978]) | -
R_RXN909_169_c: acetyl-CoA acyltransferase | CoA + 3-oxo-behenyl-CoA => Acetyl-CoA + arachidoyl-CoA | cytosol | 2.3.1.16 | acaa-2 [WBGene00009952] | -
R_RXN909_170_c: RXN909 170 c | H+ + FAD + arachidoyl-CoA => trans-eicos-2-enoyl-CoA + FADH2 | cytosol | 1.3.99.3 | (acds-10 [WBGene00019599]) or (acdh-8 [WBGene00019406]) | -
R_RXN909_171_c: enoyl-CoA hydratase | trans-eicos-2-enoyl-CoA + H2O => 3-hydroxyicosanoyl-CoA | cytosol | 4.2.1.17 | (ech-1.2 [WBGene00020347]) or (ech-6 [WBGene00001155]) or (ech-7 [WBGene00001156]) or (ech-5 [WBGene00001154]) or (ech-3 [WBGene00001152]) or (ech-1.1 [ech-1]) | -
R_RXN909_172_c: 3-hydroxyacyl-CoA dehydrogenase | 3-hydroxyicosanoyl-CoA + NAD+ => 3-oxoicosanoyl-CoA + H+ + NADH | cytosol | 1.1.1.35 | (hacd-1 [WBGene00019978]) or (B0272.3 [WBGene00007129]) or (F54C8.1 [WBGene00010035]) or (ech-9 [WBGene00001158]) or (ech-8 [WBGene00001157]) | -
R_RXN909_173_c: acetyl-CoA acyltransferase | 3-oxoicosanoyl-CoA + CoA => Acetyl-CoA + Stearoyl-CoA (n-C18:0CoA) | cytosol | 2.3.1.16 | acaa-2 [WBGene00009952] | -
R_RXN909_142_c: Stearoyl-CoA Carnitine transferase | L-Carnitine + Stearoyl-CoA (n-C18:0CoA) => octadecanoylcarnitine + CoA | cytosol | 2.3.1.21 | (cpt-2 [WBGene00011122]) or (cpt-1 [WBGene00012907]) | -
R_RXN909_140_c: steroyl-CoA oxidase | H+ + FAD + Stearoyl-CoA (n-C18:0CoA) => FADH2 + trans-Octadec-2-enoyl-CoA | cytosol | 1.3.3.6 | (acox-1.5 [WBGene00008167]) or (acox-1.2 [WBGene00008565]) or (acox-1.3 [WBGene00008566]) or (acox-1.4 [WBGene00008567]) or (F25C8.1 [WBGene00009104]) or (acox-3 [WBGene00019060]) or (acox-1.6 [WBGene00010336]) or (acox-1.1 [WBGene00008564]) | -
R_RXN909_143_c: (S)-3-Hydroxyoctadecanoyl-CoA hydro-lyase | H2O + trans-Octadec-2-enoyl-CoA => (S)-3-Hydroxyoctadecanoyl-CoA | cytosol | 4.2.1.17 | (ech-6 [WBGene00001155]) or (ech-3 [WBGene00001152]) or (ech-5 [WBGene00001154]) or (ech-7 [WBGene00001156]) or (ech-1.2 [WBGene00020347]) or (ech-1.1 [ech-1]) | -
R_RXN909_144_c: (S)-3-Hydroxyoctadecanoyl-CoA:NAD+ oxidoreductase | NAD+ + (S)-3-Hydroxyoctadecanoyl-CoA => H+ + NADH + 3-oxo-stearoyl-CoA | cytosol | 1.1.1.35 | (B0272.3 [WBGene00007129]) or (ech-8 [WBGene00001157]) or (ech-9 [WBGene00001158]) or (F54C8.1 [WBGene00010035]) or (hacd-1 [WBGene00019978]) | -
R_RXN909_146_c: palmitoyl-CoA:acetylCoA C-palmitoyltransferase | CoA + 3-oxo-stearoyl-CoA => Acetyl-CoA + Palmitoyl-CoA (n-C16:0CoA) | cytosol | 2.3.1.16 | acaa-2 [WBGene00009952] | -
R_RXN909_63_c: Palmitoyl-CoA:oxygen 2-oxidoreductase | H+ + FAD + Palmitoyl-CoA (n-C16:0CoA) <=> FADH2 + trans-Hexadec-2-enoyl-CoA | cytosol | 1.3.99.3 | (acds-10 [WBGene00019599]) or (acdh-8 [WBGene00019406]) | -
R_RXN909_62_c: Palmitoyl-CoA:oxygen 2-oxidoreductase | FADH2 + trans-Hexadec-2-enoyl-CoA <=> H+ + FAD + Palmitoyl-CoA (n-C16:0CoA) | cytosol | 1.3.3.6 | (acox-1.6 [WBGene00010336]) or (acox-3 [WBGene00019060]) or (F25C8.1 [WBGene00009104]) or (acox-1.4 [WBGene00008567]) or (acox-1.3 [WBGene00008566]) or (acox-1.2 [WBGene00008565]) or (acox-1.1 [WBGene00008564]) or (acox-1.5 [WBGene00008167]) | -
R_RXN909_104_c: Palmitoyl-CoA:L-carnitine O-palmitoyltransferase | L-Carnitine + Palmitoyl-CoA (n-C16:0CoA) <=> L-Palmitoylcarnitine + CoA | cytosol | 2.3.1.21 | (cpt-2 [WBGene00011122]) or (cpt-1 [WBGene00012907]) | -
R_RXN909_145_c: (S)-3-Hydroxyoctadecanoyl-CoA:NAD+ oxidoreductase | NAD+ + (S)-3-Hydroxyoctadecanoyl-CoA => H+ + NADH + 3-oxo-stearoyl-CoA | cytosol | 1.1.1.211 | (ech-1.1 [ech-1]) or (ech-1.2 [WBGene00020347]) | -
R_RXN909_141_c: stearoyl-CoA oxidase | H+ + FAD + Stearoyl-CoA (n-C18:0CoA) => FADH2 + trans-Octadec-2-enoyl-CoA | cytosol | 1.3.99.3 | (acds-10 [WBGene00019599]) or (acdh-8 [WBGene00019406]) | -
R_RXN909_226_c: RXN909 226 c | L-Carnitine + arachidoyl-CoA <=> CoA + arachidoylcarnitine | cytosol | 2.3.1.21 | (cpt-2 [WBGene00011122]) or (cpt-1 [WBGene00012907]) | -
R_RXN909_224_c: RXN909 224 c | tetracosanoyl-CoA + L-Carnitine <=> CoA + tetracosanoylcarnitine | cytosol | 2.3.1.21 | (cpt-2 [WBGene00011122]) or (cpt-1 [WBGene00012907]) | -
R_RXN909_122_m: RXN909 122 m | ATP + CoA + Hexanoate => Diphosphate + H+ + AMP + Hexanoyl-CoA (n-C6:0CoA) | mitochondrion | 6.2.1.3 | (acs-2 [WBGene00009221]) or (acs-15 [WBGene00019920]) or (acs-18 [WBGene00011173]) or (acs-23 [WBGene00011174]) | 12529643
R_RXN909_97_m: Hexanoyl-CoA:(acceptor) 2,3-oxidoreductase | H+ + FAD + Hexanoyl-CoA (n-C6:0CoA) => FADH2 + trans-Hex-2-enoyl-CoA | mitochondrion | 1.3.3.6 | (acox-1.4 [WBGene00008567]) or (acox-1.1 [WBGene00008564]) | -
R_RXN909_127_m: carnitine O-hexanoyltransferase | L-Carnitine + Hexanoyl-CoA (n-C6:0CoA) <=> L-Hexanoylcarnitine + CoA | mitochondrion | 2.3.1.137 | T20B3.1 [WBGene00011850] | -
R_RXN909_98_m: RXN909 98 m | H+ + FAD + Hexanoyl-CoA (n-C6:0CoA) => FADH2 + trans-Hex-2-enoyl-CoA | mitochondrion | 1.3.99.3 | (acdh-3 [WBGene00019433]) or (acdh-7 [WBGene00020812]) or (acdh-10 [WBGene00020366]) or (acdh-8 [WBGene00019406]) | -
R_RXN909_184_m: cerotoyl-CoA synthase | ATP + CoA + cerotate => Diphosphate + H+ + AMP + cerotoyl-CoA | mitochondrion | 6.2.1.3 | (acs-20 [WBGene00009218]) or (acs-23 [WBGene00011174]) or (acs-18 [WBGene00011173]) or (acs-15 [WBGene00019920]) or (acs-2 [WBGene00009221]) | 20111596, 12529643
R_RXN909_223_m: RXN909 223 m | L-Carnitine + cerotoyl-CoA <=> cerotoylcarnitine + CoA | mitochondrion | 2.3.1.21 | cpt-1 [WBGene00012907] | -
R_RXN909_158_m: cerotoyl-CoA dehydrogenase | H+ + FAD + cerotoyl-CoA => trans-hexacos-2-enoyl-CoA + FADH2 | mitochondrion | 1.3.99.3 | (acdh-7 [WBGene00020812]) or (acdh-8 [WBGene00019406]) or (acdh-10 [WBGene00020366]) | -
R_RXN909_159_m: enoyl-CoA hydratase | trans-hexacos-2-enoyl-CoA + H2O => (S)-3-hydroxyhexacosanoyl-CoA | mitochondrion | 4.2.1.17 | (ech-3 [WBGene00001152]) or (ech-5 [WBGene00001154]) or (ech-7 [WBGene00001156]) or (ech-1.1 [ech-1]) or (ech-6 [WBGene00001155]) | -
R_RXN909_160_m: (S)-3-hydroxyacyl-CoA dehydrogenase | (S)-3-hydroxyhexacosanoyl-CoA + NAD+ => 3-oxohexacosanoyl-CoA + H+ + NADH | mitochondrion | 1.1.1.35 | (B0272.3 [WBGene00007129]) or (ech-9 [WBGene00001158]) or (F54C8.1 [WBGene00010035]) | -
R_RXN909_161_m: acetyl-CoA acyltransferase | 3-oxohexacosanoyl-CoA + CoA => tetracosanoyl-CoA + Acetyl-CoA | mitochondrion | 2.3.1.16 | (hadb-1 [WBGene00015125]) or (acaa-2 [WBGene00009952]) | -
R_RXN909_124_m: carnitine O-acetyltransferase | L-Carnitine + Acetyl-CoA <=> CoA + O-Acetylcarnitine | mitochondrion | 2.3.1.7 | B0395.3 [WBGene00007175] | -
R_RXN909_103_m: butanoyl-CoA:acetyl-CoA C-butanoyltransferase | Acetyl-CoA + Butanoyl-CoA <=> CoA + 3-Oxohexanoyl-CoA | mitochondrion | 2.3.1.9 | (kat-1 [WBGene00002183]) or (acaa-2 [WBGene00009952]) | 18050505, 15996007, 18522834
R_RXN909_101_m: (S)-hydroxyhexanoyl-CoA:NAD+ oxidoreductase | NAD+ + (S)-3-Hydroxyhexanoyl-CoA <=> H+ + NADH + 3-Oxohexanoyl-CoA | mitochondrion | 1.1.1.211 | ech-1.1 [ech-1] | -
R_RXN909_224_m: RXN909 224 m | tetracosanoyl-CoA + L-Carnitine <=> CoA + tetracosanoylcarnitine | mitochondrion | 2.3.1.21 | cpt-1 [WBGene00012907] | -
R_RXN909_162_m: acyl-CoA dehydrogenase | tetracosanoyl-CoA + H+ + FAD => trans-tetracos-2-enoyl-CoA + FADH2 | mitochondrion | 1.3.99.3 | (acdh-7 [WBGene00020812]) or (acdh-8 [WBGene00019406]) or (acdh-10 [WBGene00020366]) | -
R_RXN909_163_m: enoyl-CoA hydratase | trans-tetracos-2-enoyl-CoA + H2O => 3-hydroxytetracosanoyl-CoA | mitochondrion | 4.2.1.17 | (ech-3 [WBGene00001152]) or (ech-5 [WBGene00001154]) or (ech-7 [WBGene00001156]) or (ech-1.1 [ech-1]) or (ech-6 [WBGene00001155]) | -
R_RXN909_164_m: 3-hydroxyacyl-CoA dehydrogenase | 3-hydroxytetracosanoyl-CoA + NAD+ => 3-oxotetracosanoyl-CoA + H+ + NADH | mitochondrion | 1.1.1.35 | (B0272.3 [WBGene00007129]) or (ech-9 [WBGene00001158]) or (F54C8.1 [WBGene00010035]) | -
R_RXN909_165_m: acetyl-CoA acyltransferase | 3-oxotetracosanoyl-CoA + CoA => docosanoyl-CoA + Acetyl-CoA | mitochondrion | 2.3.1.16 | (hadb-1 [WBGene00015125]) or (acaa-2 [WBGene00009952]) | -
R_RXN909_225_m: RXN909 225 m | docosanoyl-CoA + L-Carnitine <=> CoA + docosanoylcarnitine | mitochondrion | 2.3.1.21 | cpt-1 [WBGene00012907] | -
R_RXN909_166_m: Docosanoyl-CoA dehydrogenase | docosanoyl-CoA + H+ + FAD => trans-2-docos-enoyl-CoA + FADH2 | mitochondrion | 1.3.99.3 | (acdh-7 [WBGene00020812]) or (acdh-8 [WBGene00019406]) or (acdh-10 [WBGene00020366]) | -
R_RXN909_167_m: enoyl-CoA hydratase | H2O + trans-2-docos-enoyl-CoA => 3-hydroxydocosanoyl-CoA | mitochondrion | 4.2.1.17 | (ech-3 [WBGene00001152]) or (ech-5 [WBGene00001154]) or (ech-7 [WBGene00001156]) or (ech-1.1 [ech-1]) or (ech-6 [WBGene00001155]) | -
R_RXN909_168_m: 3-hydroxyacyl-CoA dehydrogenase | 3-hydroxydocosanoyl-CoA + NAD+ => H+ + NADH + 3-oxo-behenyl-CoA | mitochondrion | 1.1.1.35 | (B0272.3 [WBGene00007129]) or (ech-9 [WBGene00001158]) or (F54C8.1 [WBGene00010035]) | -
R_RXN909_169_m: acetyl-CoA acyltransferase | CoA + 3-oxo-behenyl-CoA => Acetyl-CoA + arachidoyl-CoA | mitochondrion | 2.3.1.16 | (hadb-1 [WBGene00015125]) or (acaa-2 [WBGene00009952]) | -
R_RXN909_170_m: RXN909 170 m | H+ + FAD + arachidoyl-CoA => trans-eicos-2-enoyl-CoA + FADH2 | mitochondrion | 1.3.99.3 | (acdh-7 [WBGene00020812]) or (acdh-8 [WBGene00019406]) or (acdh-10 [WBGene00020366]) | -
R_RXN909_171_m: enoyl-CoA hydratase | trans-eicos-2-enoyl-CoA + H2O => 3-hydroxyicosanoyl-CoA | mitochondrion | 4.2.1.17 | (ech-6 [WBGene00001155]) or (ech-7 [WBGene00001156]) or (ech-5 [WBGene00001154]) or (ech-3 [WBGene00001152]) or (ech-1.1 [ech-1]) | -
R_RXN909_172_m: 3-hydroxyacyl-CoA dehydrogenase | 3-hydroxyicosanoyl-CoA + NAD+ => 3-oxoicosanoyl-CoA + H+ + NADH | mitochondrion | 1.1.1.35 | (B0272.3 [WBGene00007129]) or (F54C8.1 [WBGene00010035]) or (ech-9 [WBGene00001158]) | -
R_RXN909_173_m: acetyl-CoA acyltransferase | 3-oxoicosanoyl-CoA + CoA => Acetyl-CoA + Stearoyl-CoA (n-C18:0CoA) | mitochondrion | 2.3.1.16 | (hadb-1 [WBGene00015125]) or (acaa-2 [WBGene00009952]) | -
R_RXN909_142_m: Stearoyl-CoA Carnitine transferase | L-Carnitine + Stearoyl-CoA (n-C18:0CoA) => octadecanoylcarnitine + CoA | mitochondrion | 2.3.1.21 | cpt-1 [WBGene00012907] | -
R_RXN909_140_m: steroyl-CoA oxidase | H+ + FAD + Stearoyl-CoA (n-C18:0CoA) => FADH2 + trans-Octadec-2-enoyl-CoA | mitochondrion | 1.3.3.6 | (acox-1.4 [WBGene00008567]) or (acox-1.1 [WBGene00008564]) | -
R_RXN909_143_m: (S)-3-Hydroxyoctadecanoyl-CoA hydro-lyase | H2O + trans-Octadec-2-enoyl-CoA => (S)-3-Hydroxyoctadecanoyl-CoA | mitochondrion | 4.2.1.17 | (ech-6 [WBGene00001155]) or (ech-3 [WBGene00001152]) or (ech-5 [WBGene00001154]) or (ech-7 [WBGene00001156]) or (ech-1.1 [ech-1]) | -
R_RXN909_144_m: (S)-3-Hydroxyoctadecanoyl-CoA:NAD+ oxidoreductase | NAD+ + (S)-3-Hydroxyoctadecanoyl-CoA => H+ + NADH + 3-oxo-stearoyl-CoA | mitochondrion | 1.1.1.35 | (B0272.3 [WBGene00007129]) or (ech-9 [WBGene00001158]) or (F54C8.1 [WBGene00010035]) | -
R_RXN909_146_m: palmitoyl-CoA:acetylCoA C-palmitoyltransferase | CoA + 3-oxo-stearoyl-CoA => Acetyl-CoA + Palmitoyl-CoA (n-C16:0CoA) | mitochondrion | 2.3.1.16 | (hadb-1 [WBGene00015125]) or (acaa-2 [WBGene00009952]) | -
R_RXN909_63_m: Palmitoyl-CoA:oxygen 2-oxidoreductase | H+ + FAD + Palmitoyl-CoA (n-C16:0CoA) <=> FADH2 + trans-Hexadec-2-enoyl-CoA | mitochondrion | 1.3.99.3 | (acdh-7 [WBGene00020812]) or (acdh-10 [WBGene00020366]) or (acdh-8 [WBGene00019406]) | -
R_RXN909_62_m: Palmitoyl-CoA:oxygen 2-oxidoreductase | FADH2 + trans-Hexadec-2-enoyl-CoA <=> H+ + FAD + Palmitoyl-CoA (n-C16:0CoA) | mitochondrion | 1.3.3.6 | (acox-1.4 [WBGene00008567]) or (acox-1.1 [WBGene00008564]) | -
R_RXN909_104_m: Palmitoyl-CoA:L-carnitine O-palmitoyltransferase | L-Carnitine + Palmitoyl-CoA (n-C16:0CoA) <=> L-Palmitoylcarnitine + CoA | mitochondrion | 2.3.1.21 | cpt-1 [WBGene00012907] | -
R_RXN909_145_m: (S)-3-Hydroxyoctadecanoyl-CoA:NAD+ oxidoreductase | NAD+ + (S)-3-Hydroxyoctadecanoyl-CoA => H+ + NADH + 3-oxo-stearoyl-CoA | mitochondrion | 1.1.1.211 | ech-1.1 [ech-1] | -
R_RXN909_141_m: stearoyl-CoA oxidase | H+ + FAD + Stearoyl-CoA (n-C18:0CoA) => FADH2 + trans-Octadec-2-enoyl-CoA | mitochondrion | 1.3.99.3 | (acdh-10 [WBGene00020366]) or (acdh-8 [WBGene00019406]) or (acdh-7 [WBGene00020812]) | -
R_RXN909_226_m: RXN909 226 m | L-Carnitine + arachidoyl-CoA <=> CoA + arachidoylcarnitine | mitochondrion | 2.3.1.21 | cpt-1 [WBGene00012907] | -
R_RXN909_180_c: arachidoyl-CoA synthase | ATP + CoA + arachidate => Diphosphate + H+ + AMP + arachidoyl-CoA | cytosol | 6.2.1.3 | (acs-13 [WBGene00022037]) or (acs-14 [WBGene00008669]) or (acs-3 [WBGene00020343]) or (acs-23 [WBGene00011174]) or (acs-18 [WBGene00011173]) or (acs-15 [WBGene00019920]) or (acs-16 [WBGene00018579]) or (acs-2 [WBGene00009221]) or (acs-17 [WBGene00016716]) or (acs-16 [WBGene00018579]) | 12529643
R_RXN909_180_m: arachidoyl-CoA synthase | ATP + CoA + arachidate => Diphosphate + H+ + AMP + arachidoyl-CoA | mitochondrion | 6.2.1.3 | (acs-23 [WBGene00011174]) or (acs-18 [WBGene00011173]) or (acs-15 [WBGene00019920]) or (acs-2 [WBGene00009221]) | 12529643
R_RXN909_120_m: caprate:CoA-ligase | ATP + CoA + caprate => Diphosphate + H+ + AMP + decanoyl-CoA | mitochondrion | 6.2.1.3 | (acs-2 [WBGene00009221]) or (acs-15 [WBGene00019920]) or (acs-18 [WBGene00011173]) or (acs-23 [WBGene00011174]) | 12529643
R_RXN909_86_m: Decanoyl-CoA:(acceptor) 2,3-oxidoreductase | H+ + FAD + decanoyl-CoA => FADH2 + trans-Dec-2-enoyl-CoA | mitochondrion | 1.3.99.3 | (acdh-7 [WBGene00020812]) or (acdh-10 [WBGene00020366]) or (acdh-8 [WBGene00019406]) | -
R_RXN909_85_m: Decanoyl-CoA:(acceptor) 2,3-oxidoreductase | H+ + FAD + decanoyl-CoA => FADH2 + trans-Dec-2-enoyl-CoA | mitochondrion | 1.3.3.6 | (acox-1.4 [WBGene00008567]) or (acox-1.1 [WBGene00008564]) | -
R_RXN909_138_m: decanoyl CoA carnitine transferase | L-Carnitine + decanoyl-CoA <=> decanoylcarnitine + CoA | mitochondrion | 2.3.1.21 | cpt-1 [WBGene00012907] | -
R_RXN909_120_c: caprate:CoA-ligase | ATP + CoA + caprate => Diphosphate + H+ + AMP + decanoyl-CoA | cytosol | 6.2.1.3 | (acs-17 [WBGene00016716]) or (acs-2 [WBGene00009221]) or (acs-16 [WBGene00018579]) or (acs-16 [WBGene00018579]) or (acs-15 [WBGene00019920]) or (acs-18 [WBGene00011173]) or (acs-23 [WBGene00011174]) or (acs-3 [WBGene00020343]) or (acs-13 [WBGene00022037]) or (acs-14 [WBGene00008669]) | 12529643
R_RXN909_86_c: Decanoyl-CoA:(acceptor) 2,3-oxidoreductase | H+ + FAD + decanoyl-CoA => FADH2 + trans-Dec-2-enoyl-CoA | cytosol | 1.3.99.3 | (acds-10 [WBGene00019599]) or (acdh-8 [WBGene00019406]) | -
R_RXN909_85_c: Decanoyl-CoA:(acceptor) 2,3-oxidoreductase | H+ + FAD + decanoyl-CoA => FADH2 + trans-Dec-2-enoyl-CoA | cytosol | 1.3.3.6 | (acox-1.6 [WBGene00010336]) or (acox-3 [WBGene00019060]) or (F25C8.1 [WBGene00009104]) or (acox-1.4 [WBGene00008567]) or (acox-1.3 [WBGene00008566]) or (acox-1.2 [WBGene00008565]) or (acox-1.1 [WBGene00008564]) or (acox-1.5 [WBGene00008167]) | -
R_RXN909_138_c: decanoyl CoA carnitine transferase | L-Carnitine + decanoyl-CoA <=> decanoylcarnitine + CoA | cytosol | 2.3.1.21 | (cpt-2 [WBGene00011122]) or (cpt-1 [WBGene00012907]) | -
R_RXN909_95_m: RXN909 95 m | NAD+ + (S)-3-hydroxyoctanoyl-CoA <=> H+ + NADH + 3-oxooctanoyl-CoA | mitochondrion | 1.1.1.211 | ech-1.1 [ech-1] | -
R_RXN909_95_c: RXN909 95 c | NAD+ + (S)-3-hydroxyoctanoyl-CoA <=> H+ + NADH + 3-oxooctanoyl-CoA | cytosol | 1.1.1.211 | (ech-1.2 [WBGene00020347]) or (ech-1.1 [ech-1]) | -
R_RXN909_119_c: laurate:CoA-ligase | ATP + CoA + Dodecanoate (n-C12:0) => Diphosphate + H+ + AMP + Dodecanoyl-CoA (n-C12:0CoA) | cytosol | 6.2.1.3 | (acs-17 [WBGene00016716]) or (acs-2 [WBGene00009221]) or (acs-16 [WBGene00018579]) or (acs-16 [WBGene00018579]) or (acs-15 [WBGene00019920]) or (acs-18 [WBGene00011173]) or (acs-23 [WBGene00011174]) or (acs-3 [WBGene00020343]) or (acs-13 [WBGene00022037]) or (acs-14 [WBGene00008669]) | 12529643
R_RXN909_133_c: RXN909 133 c | L-Carnitine + Dodecanoyl-CoA (n-C12:0CoA) <=> lauroylcarnitine + CoA | cytosol | 2.3.1.21 | (cpt-2 [WBGene00011122]) or (cpt-1 [WBGene00012907]) | -
R_RXN909_82_c: RXN909 82 c | H+ + FAD + Dodecanoyl-CoA (n-C12:0CoA) => FADH2 + trans-Dodec-2-enoyl-CoA | cytosol | 1.3.99.3 | (acds-10 [WBGene00019599]) or (acdh-8 [WBGene00019406]) | -
R_RXN909_81_c: Lauroyl-CoA:(acceptor) 2,3-oxidoreductase | H+ + FAD + Dodecanoyl-CoA (n-C12:0CoA) => FADH2 + trans-Dodec-2-enoyl-CoA | cytosol | 1.3.3.6 | (acox-1.6 [WBGene00010336]) or (acox-3 [WBGene00019060]) or (F25C8.1 [WBGene00009104]) or (acox-1.4 [WBGene00008567]) or (acox-1.3 [WBGene00008566]) or (acox-1.2 [WBGene00008565]) or (acox-1.1 [WBGene00008564]) or (acox-1.5 [WBGene00008167]) | -
R_RXN909_119_m: laurate:CoA-ligase | ATP + CoA + Dodecanoate (n-C12:0) => Diphosphate + H+ + AMP + Dodecanoyl-CoA (n-C12:0CoA) | mitochondrion | 6.2.1.3 | (acs-2 [WBGene00009221]) or (acs-15 [WBGene00019920]) or (acs-18 [WBGene00011173]) or (acs-23 [WBGene00011174]) | 12529643
R_RXN909_133_m: RXN909 133 m | L-Carnitine + Dodecanoyl-CoA (n-C12:0CoA) <=> lauroylcarnitine + CoA | mitochondrion | 2.3.1.21 | cpt-1 [WBGene00012907] | -
R_RXN909_82_m: RXN909 82 m | H+ + FAD + Dodecanoyl-CoA (n-C12:0CoA) => FADH2 + trans-Dodec-2-enoyl-CoA | mitochondrion | 1.3.99.3 | (acdh-7 [WBGene00020812]) or (acdh-10 [WBGene00020366]) or (acdh-8 [WBGene00019406]) | -
R_RXN909_81_m: Lauroyl-CoA:(acceptor) 2,3-oxidoreductase | H+ + FAD + Dodecanoyl-CoA (n-C12:0CoA) => FADH2 + trans-Dodec-2-enoyl-CoA | mitochondrion | 1.3.3.6 | (acox-1.4 [WBGene00008567]) or (acox-1.1 [WBGene00008564]) | -
R_RXN909_89_c: (S)-hydroxydecanoyl-CoA:NAD+ oxidoreductase | NAD+ + (S)-3-Hydroxydecanoyl-CoA <=> H+ + NADH + 3-Oxodecanoyl-CoA | cytosol | 1.1.1.211 | (ech-1.2 [WBGene00020347]) or (ech-1.1 [ech-1]) | -
R_RXN909_89_m: (S)-hydroxydecanoyl-CoA:NAD+ oxidoreductase | NAD+ + (S)-3-Hydroxydecanoyl-CoA <=> H+ + NADH + 3-Oxodecanoyl-CoA | mitochondrion | 1.1.1.211 | ech-1.1 [ech-1] | -
R_RXN909_139_m: stearoyl-CoA synthase | ATP + CoA + octadecanoate (n-C18:0) => Diphosphate + H+ + AMP + Stearoyl-CoA (n-C18:0CoA) | mitochondrion | 6.2.1.3 | (acs-2 [WBGene00009221]) or (acs-15 [WBGene00019920]) or (acs-18 [WBGene00011173]) or (acs-23 [WBGene00011174]) | 12529643
R_RXN909_139_c: stearoyl-CoA synthase | ATP + CoA + octadecanoate (n-C18:0) => Diphosphate + H+ + AMP + Stearoyl-CoA (n-C18:0CoA) | cytosol | 6.2.1.3 | (acs-16 [WBGene00018579]) or (acs-17 [WBGene00016716]) or (acs-2 [WBGene00009221]) or (acs-16 [WBGene00018579]) or (acs-15 [WBGene00019920]) or (acs-18 [WBGene00011173]) or (acs-23 [WBGene00011174]) or (acs-3 [WBGene00020343]) or (acs-13 [WBGene00022037]) or (acs-14 [WBGene00008669]) | 12529643
R_RXN909_65_c: (S)-3-Hydroxyhexadecanoyl-CoA:NAD+ oxidoreductase | NAD+ + (S)-3-Hydroxyhexadecanoyl-CoA <=> H+ + NADH + 3-Oxohexadecanoyl-CoA | cytosol | 1.1.1.35 | (hacd-1 [WBGene00019978]) or (F54C8.1 [WBGene00010035]) or (ech-9 [WBGene00001158]) or (ech-8 [WBGene00001157]) or (B0272.3 [WBGene00007129]) | -
R_RXN909_65_m: (S)-3-Hydroxyhexadecanoyl-CoA:NAD+ oxidoreductase | NAD+ + (S)-3-Hydroxyhexadecanoyl-CoA <=> H+ + NADH + 3-Oxohexadecanoyl-CoA | mitochondrion | 1.1.1.35 | (F54C8.1 [WBGene00010035]) or (ech-9 [WBGene00001158]) or (B0272.3 [WBGene00007129]) | -
R_RXN909_123_c: butyrate:CoA-ligase | ATP + CoA + butyrate => Diphosphate + H+ + AMP + Butanoyl-CoA | cytosol | 6.2.1.3 | (acs-17 [WBGene00016716]) or (acs-2 [WBGene00009221]) or (acs-16 [WBGene00018579]) or (acs-16 [WBGene00018579]) or (acs-15 [WBGene00019920]) or (acs-18 [WBGene00011173]) or (acs-23 [WBGene00011174]) or (acs-3 [WBGene00020343]) or (acs-13 [WBGene00022037]) or (acs-14 [WBGene00008669]) | 12529643
R_RXN909_106_c: Butanoyl-CoA:oxygen 2-oxidoreductase | H+ + FAD + Butanoyl-CoA => FADH2 + Crotonoyl-CoA | cytosol | 1.3.99.3 | (acds-10 [WBGene00019599]) or (acdh-8 [WBGene00019406]) | -
R_RXN909_125_c: carnitine butyryl coenzyme A transferase | L-Carnitine + Butanoyl-CoA <=> O-Butanoylcarnitine + CoA | cytosol | 2.3.1.7 | B0395.3 [WBGene00007175] | -
R_RXN909_105_c: Butanoyl-CoA:oxygen 2-oxidoreductase | H+ + FAD + Butanoyl-CoA => FADH2 + Crotonoyl-CoA | cytosol | 1.3.3.6 | (acox-1.6 [WBGene00010336]) or (acox-3 [WBGene00019060]) or (F25C8.1 [WBGene00009104]) or (acox-1.4 [WBGene00008567]) or (acox-1.3 [WBGene00008566]) or (acox-1.2 [WBGene00008565]) or (acox-1.1 [WBGene00008564]) or (acox-1.5 [WBGene00008167]) | -
R_RXN909_123_m: butyrate:CoA-ligase | ATP + CoA + butyrate => Diphosphate + H+ + AMP + Butanoyl-CoA | mitochondrion | 6.2.1.3 | (acs-2 [WBGene00009221]) or (acs-15 [WBGene00019920]) or (acs-18 [WBGene00011173]) or (acs-23 [WBGene00011174]) | 12529643
R_RXN909_106_m: Butanoyl-CoA:oxygen 2-oxidoreductase | H+ + FAD + Butanoyl-CoA => FADH2 + Crotonoyl-CoA | mitochondrion | 1.3.99.3 | (acdh-3 [WBGene00019433]) or (acdh-7 [WBGene00020812]) or (acdh-10 [WBGene00020366]) or (acdh-8 [WBGene00019406]) | -
R_RXN909_125_m: carnitine butyryl coenzyme A transferase | L-Carnitine + Butanoyl-CoA <=> O-Butanoylcarnitine + CoA | mitochondrion | 2.3.1.7 | B0395.3 [WBGene00007175] | -
R_RXN909_105_m: Butanoyl-CoA:oxygen 2-oxidoreductase | H+ + FAD + Butanoyl-CoA => FADH2 + Crotonoyl-CoA | mitochondrion | 1.3.3.6 | (acox-1.4 [WBGene00008567]) or (acox-1.1 [WBGene00008564]) | -
R_RXN909_121_m: octanoate:CoA-ligase | ATP + CoA + octanoate => Diphosphate + H+ + AMP + Octanoyl-CoA (n-C8:0CoA) | mitochondrion | 6.2.1.3 | (acs-2 [WBGene00009221]) or (acs-15 [WBGene00019920]) or (acs-18 [WBGene00011173]) or (acs-23 [WBGene00011174]) | 12529643
R_RXN909_128_m: carnitine ocanoyl CoA transferase | L-Carnitine + Octanoyl-CoA (n-C8:0CoA) => L-octanoylcarnitine + CoA | mitochondrion | 2.3.1.21 | cpt-1 [WBGene00012907] | -
R_RXN909_126_m: carnitine O-octanoyltransferase | L-Carnitine + Octanoyl-CoA (n-C8:0CoA) <=> L-octanoylcarnitine + CoA | mitochondrion | 2.3.1.137 | T20B3.1 [WBGene00011850] | -
R_RXN909_91_m: Octanoyl-CoA:oxygen 2-oxidoreductase | H+ + FAD + Octanoyl-CoA (n-C8:0CoA) => FADH2 + trans-Oct-2-enoyl-CoA | mitochondrion | 1.3.3.6 | (acox-1.4 [WBGene00008567]) or (acox-1.1 [WBGene00008564]) | -
R_RXN909_92_m: Octanoyl-CoA:oxygen 2-oxidoreductase | H+ + FAD + Octanoyl-CoA (n-C8:0CoA) => FADH2 + trans-Oct-2-enoyl-CoA | mitochondrion | 1.3.99.3 | (acdh-7 [WBGene00020812]) or (acdh-10 [WBGene00020366]) or (acdh-8 [WBGene00019406]) | -
R_RXN909_121_c: octanoate:CoA-ligase | ATP + CoA + octanoate => Diphosphate + H+ + AMP + Octanoyl-CoA (n-C8:0CoA) | cytosol | 6.2.1.3 | (acs-17 [WBGene00016716]) or (acs-2 [WBGene00009221]) or (acs-16 [WBGene00018579]) or (acs-16 [WBGene00018579]) or (acs-15 [WBGene00019920]) or (acs-18 [WBGene00011173]) or (acs-23 [WBGene00011174]) or (acs-3 [WBGene00020343]) or (acs-13 [WBGene00022037]) or (acs-14 [WBGene00008669]) | 12529643
R_RXN909_128_c: carnitine ocanoyl CoA transferase | L-Carnitine + Octanoyl-CoA (n-C8:0CoA) => L-octanoylcarnitine + CoA | cytosol | 2.3.1.21 | (cpt-2 [WBGene00011122]) or (cpt-1 [WBGene00012907]) | -
R_RXN909_126_c: carnitine O-octanoyltransferase | L-Carnitine + Octanoyl-CoA (n-C8:0CoA) <=> L-octanoylcarnitine + CoA | cytosol | 2.3.1.137 | T20B3.1 [WBGene00011850] | -
R_RXN909_91_c: Octanoyl-CoA:oxygen 2-oxidoreductase | H+ + FAD + Octanoyl-CoA (n-C8:0CoA) => FADH2 + trans-Oct-2-enoyl-CoA | cytosol | 1.3.3.6 | (acox-1.6 [WBGene00010336]) or (acox-3 [WBGene00019060]) or (F25C8.1 [WBGene00009104]) or (acox-1.4 [WBGene00008567]) or (acox-1.3 [WBGene00008566]) or (acox-1.2 [WBGene00008565]) or (acox-1.1 [WBGene00008564]) or (acox-1.5 [WBGene00008167]) | -
R_RXN909_92_c: Octanoyl-CoA:oxygen 2-oxidoreductase | H+ + FAD + Octanoyl-CoA (n-C8:0CoA) => FADH2 + trans-Oct-2-enoyl-CoA | cytosol | 1.3.99.3 | (acds-10 [WBGene00019599]) or (acdh-8 [WBGene00019406]) | -
R_RXN909_183_m: lignoceroyl-CoA synthase | ATP + CoA + lignocerate => tetracosanoyl-CoA + Diphosphate + H+ + AMP | mitochondrion | 6.2.1.3 | (acs-20 [WBGene00009218]) or (acs-23 [WBGene00011174]) or (acs-18 [WBGene00011173]) or (acs-15 [WBGene00019920]) or (acs-2 [WBGene00009221]) | 20111596, 12529643
R_AACOAT_c: Acetoacetate--CoA ligase | Acetoacetate + ATP + CoA => Diphosphate + H+ + AMP + Acetoacetyl-CoA | cytosol | 6.2.1.16 | sur-5 [WBGene00006351] | -
R_RXN909_183_c: lignoceroyl-CoA synthase | ATP + CoA + lignocerate => tetracosanoyl-CoA + Diphosphate + H+ + AMP | cytosol | 6.2.1.3 | (acs-20 [WBGene00009218]) or (acs-14 [WBGene00008669]) or (acs-13 [WBGene00022037]) or (acs-3 [WBGene00020343]) or (acs-23 [WBGene00011174]) or (acs-18 [WBGene00011173]) or (acs-15 [WBGene00019920]) or (acs-16 [WBGene00018579]) or (acs-2 [WBGene00009221]) or (acs-17 [WBGene00016716]) or (acs-16 [WBGene00018579]) | 20111596, 12529643
R_RXN909_181_c: Behenoyl-CoA synthase | ATP + CoA + behenate => docosanoyl-CoA + Diphosphate + H+ + AMP | cytosol | 6.2.1.3 | (acs-20 [WBGene00009218]) or (acs-14 [WBGene00008669]) or (acs-13 [WBGene00022037]) or (acs-3 [WBGene00020343]) or (acs-23 [WBGene00011174]) or (acs-18 [WBGene00011173]) or (acs-15 [WBGene00019920]) or (acs-16 [WBGene00018579]) or (acs-2 [WBGene00009221]) or (acs-17 [WBGene00016716]) or (acs-16 [WBGene00018579]) | 20111596, 12529643
R_RXN909_181_m: Behenoyl-CoA synthase | ATP + CoA + behenate => docosanoyl-CoA + Diphosphate + H+ + AMP | mitochondrion | 6.2.1.3 | (acs-20 [WBGene00009218]) or (acs-23 [WBGene00011174]) or (acs-18 [WBGene00011173]) or (acs-15 [WBGene00019920]) or (acs-2 [WBGene00009221]) | 20111596, 12529643
R_RXN909_74_m: (S)-3-Hydroxytetradecanoyl-CoA:NAD+ oxidoreductase | NAD+ + (S)-3-hydroxytetradecanoyl-CoA => H+ + NADH + 3-Oxotetradecanoyl-CoA | mitochondrion | 1.1.1.35 | (F54C8.1 [WBGene00010035]) or (ech-9 [WBGene00001158]) or (B0272.3 [WBGene00007129]) | -
R_RXN909_74_c: (S)-3-Hydroxytetradecanoyl-CoA:NAD+ oxidoreductase | NAD+ + (S)-3-hydroxytetradecanoyl-CoA => H+ + NADH + 3-Oxotetradecanoyl-CoA | cytosol | 1.1.1.35 | (hacd-1 [WBGene00019978]) or (F54C8.1 [WBGene00010035]) or (ech-9 [WBGene00001158]) or (ech-8 [WBGene00001157]) or (B0272.3 [WBGene00007129]) | -
R_RXN909_118_m: myristate:CoA ligase | ATP + CoA + tetradecanoate (n-C14:0) => Diphosphate + H+ + AMP + Tetradecanoyl-CoA (n-C14:0CoA) | mitochondrion | 6.2.1.3 | (acs-2 [WBGene00009221]) or (acs-15 [WBGene00019920]) or (acs-18 [WBGene00011173]) or (acs-23 [WBGene00011174]) | 12529643
R_RXN909_129_m: carnitine O-myristoyltransferase | L-Carnitine + Tetradecanoyl-CoA (n-C14:0CoA) <=> L-Myristoylcarnitine + CoA | mitochondrion | 2.3.1.21 | cpt-1 [WBGene00012907] | -
R_RXN909_69_m: Tetradecanoyl-CoA:(acceptor) 2,3-oxidoreductase | H+ + FAD + Tetradecanoyl-CoA (n-C14:0CoA) => FADH2 + trans-Tetradec-2-enoyl-CoA | mitochondrion | 1.3.3.6 | (acox-1.4 [WBGene00008567]) or (acox-1.1 [WBGene00008564]) | -
R_RXN909_70_m: Tetradecanoyl-CoA:(acceptor) 2,3-oxidoreductase | H+ + FAD + Tetradecanoyl-CoA (n-C14:0CoA) => FADH2 + trans-Tetradec-2-enoyl-CoA | mitochondrion | 1.3.99.3 | (acdh-7 [WBGene00020812]) or (acdh-10 [WBGene00020366]) or (acdh-8 [WBGene00019406]) | -
R_RXN909_118_c: myristate:CoA ligase | ATP + CoA + tetradecanoate (n-C14:0) => Diphosphate + H+ + AMP + Tetradecanoyl-CoA (n-C14:0CoA) | cytosol | 6.2.1.3 | (acs-17 [WBGene00016716]) or (acs-16 [WBGene00018579]) or (acs-2 [WBGene00009221]) or (acs-16 [WBGene00018579]) or (acs-15 [WBGene00019920]) or (acs-18 [WBGene00011173]) or (acs-23 [WBGene00011174]) or (acs-3 [WBGene00020343]) or (acs-13 [WBGene00022037]) or (acs-14 [WBGene00008669]) | 12529643
R_RXN909_129_c: carnitine O-myristoyltransferase | L-Carnitine + Tetradecanoyl-CoA (n-C14:0CoA) <=> L-Myristoylcarnitine + CoA | cytosol | 2.3.1.21 | (cpt-2 [WBGene00011122]) or (cpt-1 [WBGene00012907]) | -
R_RXN909_69_c: Tetradecanoyl-CoA:(acceptor) 2,3-oxidoreductase | H+ + FAD + Tetradecanoyl-CoA (n-C14:0CoA) => FADH2 + trans-Tetradec-2-enoyl-CoA | cytosol | 1.3.3.6 | (acox-1.6 [WBGene00010336]) or (acox-3 [WBGene00019060]) or (F25C8.1 [WBGene00009104]) or (acox-1.4 [WBGene00008567]) or (acox-1.3 [WBGene00008566]) or (acox-1.2 [WBGene00008565]) or (acox-1.1 [WBGene00008564]) or (acox-1.5 [WBGene00008167]) | -
R_RXN909_70_c: Tetradecanoyl-CoA:(acceptor) 2,3-oxidoreductase | H+ + FAD + Tetradecanoyl-CoA (n-C14:0CoA) => FADH2 + trans-Tetradec-2-enoyl-CoA | cytosol | 1.3.99.3 | (acds-10 [WBGene00019599]) or (acdh-8 [WBGene00019406]) | -

Genes: cpt-1, cpt-2, acds-10, acdh-8, acs-17, acs-2, acs-16, acs-15, acs-18, acs-23, acs-3, acs-13, acs-14, acs-20, acdh-7, acdh-10, acox-1.4, acox-1.1, B0272.3, ech-8, ech-9, F54C8.1, hacd-1, acox-1.5, acox-1.2, acox-1.3, F25C8.1, acox-3, acox-1.6, B0395.3, ech-1.1, ech-1.2, T20B3.1, acdh-3, acaa-2, hadb-1, ech-3, ech-5, ech-7, ech-6, sur-5, kat-1, T02G5.7, T02G5.4